AGORA2 Streptococcus agalactiae MRI Z1 216: Inositol phosphate metabolism
Organism: Streptococcus agalactiae MRI Z1 216
6 reactions and 6 genes.

- ATP + myo-inositol 1,3,4,6-tetrakisphosphate(8-) => ADP + H+ + myo-inositol 1,3,4,5,6-pentakisphosphate(10-) in the cytosol. ATP:1D-Myo-Inositol-1, 3, 4, 6-Tetrakisphosphate 5-Phosphotransferase (EC 2.7.1.140), encoded by SAG0164_RS20390 or SAG0164_RS20425 or WP_000604234.1.
- H2O + myo-inositol hexakisphosphate(12-) <=> myo-inositol 1,3,4,5,6-pentakisphosphate(10-) + phosphate in the cytosol. myo-Inositol-hexakisphosphate 6-phosphohydrolase, encoded by SAG0164_RS13255.
- H2O + 1D-myo-inositol 1-phosphate(2-) => myo-inositol + phosphate in the cytosol. Myo-Inositol 1-Phosphatase (EC 3.1.3.25), encoded by SAG0164_RS0112750.
- H2O + 1D-myo-inositol 3-phosphate(2-) => myo-inositol + phosphate in the cytosol. Myo-Inositol 3-Phosphatase (EC 3.1.3.25), encoded by SAG0164_RS0112750.
- H2O + 1D-myo-inositol 4-phosphate(2-) => myo-inositol + phosphate in the cytosol. Myo-Inositol 4-Phosphatase (EC 3.1.3.25), encoded by SAG0164_RS0112750.
- ATP + 1-phosphatidyl-1D-myo-inositol 4-phosphate(3-) <=> ADP + H+ + phosphatidylinositol 4,5-bisphosphate in the cytosol. ATP:1-phosphatidyl-1D-myo-inositol-4-phosphate 5-phosphotransferase, encoded by QOR44_RS03075.

Genes: SAG0164_RS20390, SAG0164_RS20425, WP_000604234.1, SAG0164_RS0112750, SAG0164_RS13255, QOR44_RS03075